One subsystem of JX_bin_8_pep (JianfengLiu1/Biohydrogen_GEMs_iMeta), a genome-scale metabolic model of an organism or community that the file does not name: 29 reactions and 24 genes.
The model file names no subsystems; reactions are grouped by the subsystem or pathway that their identifiers have in BiGG, VMH, KEGG or MetaCyc, so a group may be only a fragment of its pathway.

reaction | equation | compartment | EC | gene rule | PMID
1,3-propanediol dehydrogenase | 3-Hydroxypropanal + H+ + NADPH <-> 1,3-Propanediol + NADP+ | cytosol | - | - | -
N-acetylglucosamine-6-phosphate deacetylase | N-Acetyl-D-glucosamine 6-phosphate + H2O -> Acetate + D-Glucosamine 6-phosphate | cytosol | 3.5.1.25 | - | -
Glucosamine-6-phosphate deaminase | D-Glucosamine 6-phosphate + H2O -> D-Fructose 6-phosphate + Ammonium | cytosol | 3.5.99.6 | JX_bin_8_GM000794 | -
Mannitol-1-phosphate 5-dehydrogenase | D-Mannitol 1-phosphate + NAD+ <-> D-Fructose 6-phosphate + H+ + NADH | cytosol | 1.1.1.17 | - | -
Alcohol dehydrogenase (glycerol) | D-Glyceraldehyde + H+ + NADH <-> Glycerol + NAD+ | cytosol | 1.1.1.21, 1.1.1.72 | - | -
Alcohol dehydrogenase (butanol) | Butanol + NAD+ <-> Butanal + H+ + NADH | cytosol | 1.1.1.- | - | -
3,5-cyclic-nucleotide phosphodiesterase | Cyclic diguanosine monophosphate + H2O -> 5-Phosphoguanylyl(3->5)guanosine + H+ | cytosol | - | JX_bin_8_GM000390 or JX_bin_8_GM000435 or JX_bin_8_GM000961 or JX_bin_8_GM001051 or JX_bin_8_GM001291 or JX_bin_8_GM001677 | -
2,3-diaminopropionate amonnia lyase | 2,3-diaminopropionate + H2O + H+ -> 2 Ammonium + Pyruvate | cytosol | 4.3.1.15 | JX_bin_8_GM000532 | -
Dihydroxyacetone phosphotransferase | Dihydroxyacetone + Phosphoenolpyruvate -> Dihydroxyacetone phosphate + Pyruvate | cytosol | 2.7.1.121 | JX_bin_8_GM000504 | -
Glycerol-3-phosphate dehydrogenase (NADP) | Glycerol 3-phosphate + NADP+ <-> Dihydroxyacetone phosphate + H+ + NADPH | cytosol | 1.1.1.94 | JX_bin_8_GM001359 | -
Deoxyribokinase | ATP + Deoxyribose -> 2-Deoxy-D-ribose 5-phosphate + ADP + H+ | cytosol | 2.7.1.15 | - | -
Phosphopentomutase 2 (deoxyribose) | 2-Deoxy-D-ribose 1-phosphate <-> 2-Deoxy-D-ribose 5-phosphate | cytosol | 5.4.2.7 | - | -
Glycolate oxidase | Glycolate + Menaquinone 8 -> Glyoxylate + Menaquinol 8 | cytosol | - | JX_bin_8_GM001609 | -
Glycine transaminase | L-Glutamate + Glyoxylate <-> 2-Oxoglutarate + Glycine | cytosol | 2.6.1.4, 2.6.1.44 | - | -
Taurine dioxygenase | 2-Oxoglutarate + O2 + Taurine -> Aminoacetaldehyde + CO2 + H+ + Sulfite + Succinate | cytosol | 1.14.11.17 | - | -
Hydroxypyruvate reductase (NADH) | H+ + Hydroxypyruvate + NADH -> (R)-Glycerate + NAD+ | cytosol | 1.1.1.26, 1.1.1.29, 1.1.1.81 | JX_bin_8_GM000802 | -
Tartronate semialdehyde reductase | 2-Hydroxy-3-oxopropanoate + H+ + NADH <-> (R)-Glycerate + NAD+ | cytosol | 1.1.1.60 | JX_bin_8_GM000116 | -
B-galactosidase | H2O + Lactose -> D-Galactose + D-Glucose | periplasm | 3.2.1.108, 3.2.1.23 | - | -
Maltose trehalose isomerase | Trehalose <-> Maltose | cytosol | 5.4.99.16 | JX_bin_8_GM001621 | -
2-Oxobutanoate formate lyase | 2-Oxobutanoate + CoA -> Formate + Propanoyl-CoA | cytosol | 2.3.1.54 | JX_bin_8_GM001157 or JX_bin_8_GM001158 or (JX_bin_8_GM000416 and JX_bin_8_GM001158) | -
Phosphate acetyltransferase | Phosphate + Propanoyl-CoA -> CoA + Propanoyl phosphate | cytosol | 2.3.1.222, 2.3.1.8 | JX_bin_8_GM001142 or JX_bin_8_GM001216 | -
Propionate kinase | ADP + Propanoyl phosphate <-> ATP + Propionate (n-C3:0) | cytosol | 2.7.2.15 | JX_bin_8_GM001612 | -
Acetate-CoA ligase (ADP-forming) | ATP + CoA + Propionate (n-C3:0) -> ADP + Phosphate + Propanoyl-CoA | cytosol | 6.2.1.13 | JX_bin_8_GM001294 | -
Phosphoglucomutase | D-Glucose 1-phosphate <-> D-Glucose 6-phosphate | cytosol | 5.4.2.2, 5.4.2.5, 5.4.2.8 | JX_bin_8_GM001060 | -
Phosphomannomutase | D-Mannose 1-phosphate <-> D-Mannose 6-phosphate | cytosol | 5.4.2.8 | JX_bin_8_GM001060 | -
Phosphopentomutase | Alpha-D-Ribose 1-phosphate <-> Alpha-D-Ribose 5-phosphate | cytosol | 5.4.2.2, 5.4.2.7 | JX_bin_8_GM001060 | -
Alpha,alpha-trehalase (periplasm) | H2O + Trehalose -> 2 D-Glucose | periplasm | 3.2.1.28 | - | -
Phenylacetate-CoA ligase | ATP + CoA + Phenylacetic acid -> AMP + Phenylacetyl-CoA + Diphosphate | cytosol | 6.2.1.30 | JX_bin_8_GM000518 or JX_bin_8_GM000547 | -
Phenylacetyl-CoA thioesterase | H2O + Phenylacetyl-CoA -> CoA + H+ + Phenylacetic acid | cytosol | - | - | -

Genes: JX_bin_8_GM001294, JX_bin_8_GM000390, JX_bin_8_GM000435, JX_bin_8_GM000961, JX_bin_8_GM001051, JX_bin_8_GM001291, JX_bin_8_GM001677, JX_bin_8_GM000532, JX_bin_8_GM000504, JX_bin_8_GM001359, JX_bin_8_GM000794, JX_bin_8_GM001609, JX_bin_8_GM000802, JX_bin_8_GM001621, JX_bin_8_GM001157, JX_bin_8_GM001158, JX_bin_8_GM000416, JX_bin_8_GM000518, JX_bin_8_GM000547, JX_bin_8_GM001060, JX_bin_8_GM001612, JX_bin_8_GM001142, JX_bin_8_GM001216, JX_bin_8_GM000116

Subsystem: Alternate Carbon Metabolism